# Cationic antimicrobial peptide (CAMP) resistance - Bartonella henselae BM1374163
KEGG pathway bhn01503
Organism: Bartonella henselae BM1374163 (Prokaryotes > Bacteria > Alphaproteobacteria > Bartonella)
Projected from a reference pathway through KEGG orthologs, so not all of it need apply to this organism.
Only part of this genome's gene assignments is listed here.
Class: Human Diseases > Drug resistance: antimicrobial

## Interactions and regulation (reference wiring, genes placed by orthology)
acrD binds tolC.
lpxA activates KDO2-lipid A.

## Genes
lpxA (PRJBM_00644): UDP-N-acetylglucosamine acyltransferase [K00677; EC 2.3.1.129]
PRJBM_00857: N-acetylmuramoyl-l-alanine amidase [K01448; EC 3.5.1.28]
htrA1 (PRJBM_00482): serine protease Do [K04771; EC 3.4.21.107]
htrA3 (PRJBM_01057): serine protease Do [K04771; EC 3.4.21.107]
tolC (PRJBM_01033): outer membrane protein [K12340]
acrD (PRJBM_00140): multidrug efflux pump [K18138]
